1950698.0 (lanl/friendlyNets): Reactions with no subsystem (part 2 of 2)
Organism: Bacteroidales bacterium UBA6428
210 reactions and 146 genes.

- L-Lactate + Ubiquinone-8 => Pyruvate + Ubiquinol-8 in the cytosol. lactate oxidation (EC 1.1.2.3), encoded by MDA3822719.1.
- UTP + Pyruvate => UDP + Phosphoenolpyruvate + H+ in the cytosol. UTP:pyruvate 2-O-phosphotransferase (EC 2.7.1.40), encoded by MDA3821695.1.
- Reducedferredoxin + CO2 + Acetyl-CoA + H+ <=> Oxidizedferredoxin + CoA + Pyruvate in the cytosol. pyruvate ferredoxin oxidoreductase (EC 1.2.7.1), encoded by MDA3822328.1 or MDA3822325.1 or MDA3823069.1 or MDA3823257.1 or MDA3822326.1.
- CTP + Pyruvate => Phosphoenolpyruvate + H+ + CDP in the cytosol. CTP:pyruvate 2-O-phosphotransferase (EC 2.7.1.40), encoded by MDA3821695.1.
- H2O + ATP + CO2 + Pyruvate => ADP + Phosphate + Oxaloacetate + 2 H+ in the cytosol. pyruvate carboxylase, no gene assigned.
- Indolepyruvate + CoA + Oxidizedferredoxin <=> S-2-(Indol-3-yl)acetyl-CoA + CO2 + Reducedferredoxin in the cytosol. 3-(indol-3-yl)pyruvate:ferredoxin oxidoreductase (decarboxylating,CoA-indole-acetylating) (EC 1.2.7.8), encoded by MDA3822420.1.
- 1,2-Diisopentadecanoyl-sn-glycerol + ATP <=> 1,2-diisopentadecanoyl-sn-glycerol 3-phosphate + ADP in the cytosol. isopentadecanoyl-Diacylglycerol kinase (EC 2.7.1.107), encoded by MDA3823043.1.
- strcoa + 1-octadecanoyl-sn-glycerol 3-phosphate + H+ => 1,2-dioctadecanoyl-sn-glycerol 3-phosphate + CoA in the cytosol. stearoyl-1-acylglycerol-3-phosphate O-acyltransferase (EC 2.3.1.51), encoded by MDA3823387.1.
- CTP + 1,2-dioctadecanoyl-sn-glycerol 3-phosphate => PPi + H+ + CDP-1,2-dioctadecanoylglycerol in the cytosol. CDP-diacylglycerol synthetase (n-C18:0) (EC 2.7.7.41), no gene assigned.
- CDP-1,2-dioctadecanoylglycerol + L-Serine => phosphatidylserine dioctadecanoyl + CMP + 2 H+ in the cytosol. Phosphatidylserine syntase (n-C18:0) (EC 2.7.8.8), encoded by MDA3822928.1.
- 2 H+ + phosphatidylserine dioctadecanoyl => CO2 + phosphatidylethanolamine dioctadecanoyl in the cytosol. Phosphatidylserine decarboxylase (n-C18:0) (EC 4.1.1.65), no gene assigned.
- 1,2-dioctadecanoyl-sn-glycerol 3-phosphate + Phosphatidylglycerol dioctadecanoyl => cardiolipin tetraoctadecanoyl + H2O in the cytosol. cardiolipin hydrolase (periplasm, n-C18:0), no gene assigned.
- Glycerol + cardiolipin tetraoctadecanoyl => 2 Phosphatidylglycerol dioctadecanoyl in the cytosol. cardiolipin synthase (periplasmic, n-C18:0), no gene assigned.
- 2 Phosphatidylglycerol dioctadecanoyl => Glycerol + Stearoylcardiolipin (B. subtilis) in the cytosol. stearoyl-cardiolipin synthase, no gene assigned.
- 1,2-Diacyl-sn-glycerol dioctadec-11-enoyl + ATP <=> 1,2-dioctadec-11-enoyl-sn-glycerol 3-phosphate + ADP in the cytosol. diacylglycerol kinase (n-C18:1) (EC 2.7.1.107), encoded by MDA3823043.1.
- 1,2-Diacyl-sn-glycerol dihexadecanoyl + ATP => 1,2-dihexadecanoyl-sn-glycerol 3-phosphate + ADP in the cytosol. diacylglycerol kinase (n-C16:0) (EC 2.7.1.107), encoded by MDA3823043.1.
- Undecaprenyl-diphospho-N-acetylmuramoyl-(N-acetylglucosamine)-L-alanyl-D-glutamyl-L-lysyl-D-alanyl-D-alanine + ATP + NH3 => Undecaprenyl-diphospho-N-acetylmuramoyl-(N-acetylglucosamine)-L-alanyl-D-glutaminyl-L-lysyl-D-alanyl-D-alanine + ADP + Phosphate + H+ in the cytosol. Undecaprenyl-diphospho-N-acetylmuramoyl-(N-acetylglucosamine)- (EC 6.3.1.2), encoded by MDA3823740.1.
- 11-methyl-3-hydroxy-dodecanoyl-ACP <=> 11-methyl-trans-dodec-2-enoyl-ACP + H2O in the cytosol. 11-methyl-3-hydroxy-dodecanoyl-ACP hydro-lyase (EC 4.2.1.0), encoded by MDA3822730.1 or MDA3821339.1.
- => RNA transcription in the cytosol. RNA transcription, encoded by (MDA3822930.1 or MDA3821078.1 or MDA3823695.1) and (MDA3823067.1 or MDA3822393.1 or MDA3822385.1) and MDA3821172.1 and (MDA3822930.1 or MDA3821078.1 or MDA3823695.1) and MDA3823317.1 and MDA3822912.1.
- (R)-3-hydroxy-cis-dodec-5-enoyl-[acyl-carrier protein] <=> trans-3-cis-5-dodecenoyl-[acyl-carrier protein] + H2O in the cytosol. 3-hydroxyacyl-[acyl-carrier-protein] dehydratase (n-C12:1) (EC 4.2.1.61), encoded by MDA3822730.1 or MDA3821339.1.
- Palmitoyl-ACP + H+ + 1-hexadecanoyl-sn-glycerol 3-phosphate => ACP + 1,2-dihexadecanoyl-sn-glycerol 3-phosphate in the cytosol. 1-hexadecanoyl-sn-glycerol 3-phosphate O-acyltransferase (n-C16:0) (EC 2.3.1.51), encoded by MDA3823387.1.
- CDP-1,2-dianteisoheptadecanoylglycerol + L-Serine => Dianteisoheptadecanoylphosphatidylserine + CMP + 2 H+ in the cytosol. anteisoheptadecanoyl-CDPdiacylglycerol-serine O-phosphatidyltransferase (EC 2.7.8.8), encoded by MDA3822928.1.
- Arabinan + 2 H2O => 3 L-Arabinose in the cytosol. alpha-N-arabinofuranosidase (EC 3.2.1.55), encoded by MDA3821611.1.
- 1-tetradec-7-enoyl-sn-glycerol 3-phosphate + H2O => tetradecenoate + 2 H+ + Glycerol-3-phosphate in the cytosol. Lysophospholipase L1 (2-acylglycerophosphotidate, n-C14:1) (periplasm) (EC 3.1.1.5), encoded by MDA3822438.1 or MDA3824025.1.
- 14-methyl-3-hydroxy-hexa-decanoyl-ACP <=> 14-methyl-trans-hexa-dec-2-enoyl-ACP + H2O in the cytosol. 14-methyl-3-hydroxy-hexa-decanoyl-ACP hydro-lyase (EC 4.2.1.0), encoded by MDA3822730.1 or MDA3821339.1.
- Aminoacetaldehyde + H2O + NAD => NADH + Glycine + 2 H+ in the cytosol. aldehyde dehydrogenase (aminoacetaldehyde, NAD), encoded by MDA3824290.1.
- Ala-Leu + H2O => L-Alanine + L-Leucine in the cytosol. aminopeptidase (EC 3.4.13.18), encoded by MDA3822198.1 or MDA3822198.1 or MDA3822746.1 or MDA3822632.1.
- 15-methyl-3-hydroxy-hexa-decanoyl-ACP <=> 15-methyl-trans-hexa-dec-2-enoyl-ACP + H2O in the cytosol. 15-methyl-3-hydroxy-hexa-decanoyl-ACP hydro-lyase (EC 4.2.1.0), encoded by MDA3822730.1 or MDA3821339.1.
- fa12 + ATP + CoA => fa12coa + PPi + AMP in the cytosol. FACOAL170(anteiso) (EC 6.2.1.3), encoded by MDA3822228.1 or MDA3822925.1 or MDA3821412.1.
- 1-anteisoheptadecanoyl-sn-glycerol 3-phosphate + fa12coa => CoA + H+ + 1,2-dianteisoheptadecanoyl-sn-glycerol 3-phosphate in the cytosol. anteisoheptadecanoyl-1-acylglycerol-3-phosphate O-acyltransferase (EC 2.3.1.51), encoded by MDA3823387.1.
- => Protein biosynthesis in the cytosol. Protein biosynthesis, encoded by ((MDA3822519.1 or MDA3821758.1) and MDA3822894.1 and MDA3824032.1 and MDA3822237.1 and MDA3822743.1 and (MDA3821514.1 or MDA3823958.1) and MDA3822700.1 and MDA3824031.1 and (MDA3821861.1 or MDA3822462.1) and MDA3823306.1 and MDA3823906.1 and MDA3824033.1 and (MDA3821676.1 or MDA3824283.1) and MDA3821008.1 and MDA3824034.1 and (MDA3823301.1 or MDA3823300.1) and (MDA3822437.1 or MDA3821149.1) and MDA3824029.1 and MDA3822821.1 and MDA3822631.1 and MDA3822468.1 and MDA3822744.1 and (MDA3823969.1 or MDA3824187.1) and MDA3824128.1 and MDA3822077.1 and MDA3824186.1 and MDA3824030.1 and MDA3822238.1) or MDA3824008.1 or MDA3822630.1.
- ATP + Phosphate <=> ADP + PPi in the cytosol. polyphosphate kinase (EC 2.7.4.1), encoded by MDA3822864.1.
- CDP-1,2-didodecanoylglycerol + L-Serine => phosphatidylserine didodecanoyl + CMP + 2 H+ in the cytosol. Phosphatidylserine syntase (n-C12:0) (EC 2.7.8.8), encoded by MDA3822928.1.
- Glyoxalate + H2O + NAD <=> Oxalate + NADH + 2 H+ in the cytosol. aldehyde dehydrogenase (glyoxylate, NAD), encoded by MDA3824290.1.
- Tetradecenoyl-ACP + H+ + 1-tetradec-7-enoyl-sn-glycerol 3-phosphate => ACP + 1,2-ditetradec-7-enoyl-sn-glycerol 3-phosphate in the cytosol. 1-tetradec-7-enoyl-sn-glycerol 3-phosphate O-acyltransferase (n-C14:1) (EC 2.3.1.51), encoded by MDA3823387.1.
- N-Acetyl-D-glucosamine(anhydrous)N-Acetylmuramyl-tripeptide + H2O <=> L-alanine-D-glutamate-meso-2,6-diaminoheptanedioate + N-Acetyl-D-glucosamine(anhydrous)N-Acetylmuramic acid in the cytosol. N-Acetyl-D-glucosamine(anhydrous)N-Acetylmuramyl-tripeptide amidase, encoded by MDA3821584.1.
- 1,6-anhydrous-N-Acetylmuramyl-tripeptide + H2O <=> L-alanine-D-glutamate-meso-2,6-diaminoheptanedioate + 1,6-anhydrous-N-Acetylmuramate in the cytosol. anhydrous-N-Acetylmuramyl-tripeptide amidase, encoded by MDA3821584.1.
- 1,6-anhydrous-N-Acetylmuramate + H2O + ATP => MurNAc 6-phosphate + ADP in the cytosol. 1,6-anhydrous-N-Acetylmuramate kinase, encoded by MDA3823008.1.
- 1,6-anhydrous-N-Acetylmuramyl-tetrapeptide + H2O <=> L-alanine-D-glutamate-meso-2,6-diaminoheptanedioate-D-alanine + 1,6-anhydrous-N-Acetylmuramate in the cytosol. anhydrous-N-Acetylmuramyl-tetrapeptide amidase, encoded by MDA3821584.1.
- N-Acetyl-D-glucosamine(anhydrous)N-Acetylmuramyl-tetrapeptide + H2O <=> L-alanine-D-glutamate-meso-2,6-diaminoheptanedioate-D-alanine + N-Acetyl-D-glucosamine(anhydrous)N-Acetylmuramic acid in the cytosol. N-Acetyl-D-glucosamine(anhydrous)N-Acetylmuramyl-tetrapeptide amidase, encoded by MDA3821584.1.
- 1,2-Diisohexadecanoyl-sn-glycerol + ATP => 1,2-diisohexadecanoyl-sn-glycerol 3-phosphate + ADP in the cytosol. isohexadecanoyl-Diacylglycerol kinase (EC 2.7.1.107), encoded by MDA3823043.1.
- 2-Acyl-sn-glycero-3-phosphoglycerol tetradec-7-enoyl + H2O => H+ + Glycerophosphoglycerol + tetradecenoate in the cytosol. Lysophospholipase L2 (2-acylglycerophosphoglycerol, n-C14:1) (EC 3.1.1.5), encoded by MDA3822438.1 or MDA3824025.1.
- 1,2-Diacyl-sn-glycerol dioctadecanoyl + ATP => ADP + 1,2-dioctadecanoyl-sn-glycerol 3-phosphate in the cytosol. diacylglycerol kinase (n-C18:0) (EC 2.7.1.107), encoded by MDA3823043.1.
- D-Fructose + ATP => ADP + H+ + D-fructose-6-phosphate in the cytosol. ATP:D-fructose 6-phosphotransferase (EC 2.7.1.1, 2.7.1.4), encoded by MDA3822540.1.
- D-mannose-6-phosphate <=> D-fructose-6-phosphate in the cytosol. D-mannose-6-phosphate aldose-ketose-isomerase (EC 5.3.1.8), encoded by MDA3824005.1.
- Octadecenoyl-ACP + H+ + 1-octadec-11-enoyl-sn-glycerol 3-phosphate => ACP + 1,2-dioctadec-11-enoyl-sn-glycerol 3-phosphate in the cytosol. 1-octadec-7-enoyl-sn-glycerol 3-phosphate O-acyltransferase (n-C18:1) (EC 2.3.1.51), encoded by MDA3823387.1.
- 1,2-Diisoheptadecanoyl-sn-glycerol + ATP <=> ADP + 1,2-diisoheptadecanoyl-sn-glycerol 3-phosphate in the cytosol. isoheptadecanoyl-Diacylglycerol kinase (EC 2.7.1.107), encoded by MDA3823043.1.
- R-3-Hydroxyoctadecanoyl-acyl-carrierprotein- <=> trans-octadec-2-enoyl-[acyl-carrier protein] + H2O in the cytosol. 3-hydroxyacyl-[acyl-carrier-protein] dehydratase (n-C18:0) (EC 4.2.1.61), encoded by MDA3822730.1 or MDA3821339.1.
- 10-methyl-3-hydroxy-dodecanoyl-ACP <=> 10-methyl-trans-dodec-2-enoyl-ACP + H2O in the cytosol. 10-methyl-3-hydroxy-dodecanoyl-ACP hydro-lyase (EC 4.2.1.0), encoded by MDA3822730.1 or MDA3821339.1.
- hexadecanoyl-acp + Malonyl-acyl-carrierprotein- => 3-Oxooctodecanoyl-ACP + CO2 + ACP in the cytosol. 3-Oxooctodecanoyl-ACP:malonyl-[acyl-carrier-protein] C-acyltransferase (decarboxylating) (EC 2.3.1.0), encoded by MDA3823424.1.
- L-Lactate + Menaquinone 8 => Pyruvate + Menaquinol 8 in the cytosol. L-Lactate dehydrogenase (menaquinone) (EC 1.1.2.3), encoded by MDA3822719.1.
- Phosphate + Trehalose 6-phosphate <=> D-glucose-6-phosphate + beta-D-Glucose 1-phosphate in the cytosol. trehalose 6-phosphate:phosphate b-D-glucosyltransferase (EC 2.4.1.216), encoded by MDA3821785.1.
- 2-Acyl-sn-glycero-3-phosphoethanolamine tetradec-7-enoyl + H2O => H+ + Glycerophosphoethanolamine + tetradecenoate in the cytosol. Lysophospholipase L2 (2-acylglycerophosphoethanolamine, n-C14:1) (EC 3.1.1.5), encoded by MDA3822438.1 or MDA3824025.1.
- fa1 + ATP + CoA => PPi + AMP + fa1coa in the cytosol. FACOAL140(ISO) (EC 6.2.1.3), encoded by MDA3822228.1 or MDA3822925.1 or MDA3821412.1.
- fa1coa + 1-isotetradecanoyl-sn-glycerol 3-phosphate => 1,2-diisotetradecanoyl-sn-glycerol 3-phosphate + CoA + H+ in the cytosol. isotetradecanoyl-1-acylglycerol-3-phosphate O-acyltransferase (EC 2.3.1.51), encoded by MDA3823387.1.
- 1,2-Diisotetradecanoyl-sn-glycerol + ATP <=> ADP + 1,2-diisotetradecanoyl-sn-glycerol 3-phosphate in the cytosol. isotetradecanoyl-Diacylglycerol kinase (EC 2.7.1.107), encoded by MDA3823043.1.
- CDP-1,2-diisopentadecanoylglycerol + L-Serine => Diisopentadecanoylphosphatidylserine + CMP + 2 H+ in the cytosol. isopentadecanoyl-CDPdiacylglycerol-serine O-phosphatidyltransferase (EC 2.7.8.8), encoded by MDA3822928.1.
- Octadecanoyl-ACP + 2 H+ + 1-octadecanoyl-sn-glycerol 3-phosphate => ACP + 1,2-dioctadecanoyl-sn-glycerol 3-phosphate in the cytosol. 1-octadecanoyl-sn-glycerol 3-phosphate O-acyltransferase (n-C18:0) (EC 2.3.1.51), encoded by MDA3823387.1.
- Hexadecenoyl-ACP + 1-hexadec-9-enoyl-sn-glycerol 3-phosphate + H+ => 1,2-dihexadec-9-enoyl-sn-glycerol 3-phosphate + ACP in the cytosol. 1-hexadec-7-enoyl-sn-glycerol 3-phosphate O-acyltransferase (n-C16:1) (EC 2.3.1.51), encoded by MDA3823387.1.
- 3-Hydroxyoctodecanoyl-ACP <=> trans-Octodec-2-enoyl-ACP + H2O in the cytosol. trans-Octodec-2-enoyl-ACP hydro-lyase (EC 4.2.1.0), encoded by MDA3822730.1 or MDA3821339.1.
- CDP-1,2-diisoheptadecanoylglycerol + L-Serine => Diisoheptadecanoylphosphatidylserine + CMP + 2 H+ in the cytosol. isoheptadecanoyl-CDPdiacylglycerol-serine O-phosphatidyltransferase (EC 2.7.8.8), encoded by MDA3822928.1.
- CDP-1,2-dioctadec-11-enoylglycerol + L-Serine => phosphatidylserine dioctadec-11-enoyl + CMP + 2 H+ in the cytosol. Phosphatidylserine syntase (n-C18:1) (EC 2.7.8.8), encoded by MDA3822928.1.
- 4a-Hydroxytetrahydrobiopterin <=> H2O + Dihydrobiopterin in the cytosol. 4a-hydroxytetrahydrobiopterin hydro-lyase (EC 4.2.1.96), encoded by MDA3821755.1.
- fa11 + ATP + CoA => PPi + AMP + fa11coa in the cytosol. FACOAL170(ISO) (EC 6.2.1.3), encoded by MDA3822228.1 or MDA3822925.1 or MDA3821412.1.
- fa11coa + 1-isoheptadecanoyl-sn-glycerol 3-phosphate => 1,2-diisoheptadecanoyl-sn-glycerol 3-phosphate + CoA + H+ in the cytosol. isoheptadecanoyl-1-acylglycerol-3-phosphate O-acyltransferase (EC 2.3.1.51), encoded by MDA3823387.1.
- H2O + H+ + L-2-Lysophosphatidylethanolamine => Glycerophosphoethanolamine + ocdca in the cytosol. Lysophospholipase L1 (2-acylglycerophosphoethanolamine, n-C18:0) (periplasm) (EC 3.1.1.5), encoded by MDA3822438.1 or MDA3824025.1.
- 4-methyl-3-hydroxy-hexanoyl-ACP <=> 4-methyl-trans-hex-2-enoyl-ACP + H2O in the cytosol. 4-methyl-3-hydroxy-hexanoyl-ACP hydro-lyase (EC 4.2.1.0), encoded by MDA3822730.1 or MDA3821339.1.
- fa3 + ATP + CoA => PPi + AMP + fa3coa in the cytosol. FACOAL150(ISO) (EC 6.2.1.3), encoded by MDA3822228.1 or MDA3822925.1 or MDA3821412.1.
- fa3coa + 1-isopentadecanoyl-sn-glycerol 3-phosphate => CoA + H+ + 1,2-diisopentadecanoyl-sn-glycerol 3-phosphate in the cytosol. isopentadecanoyl-1-acylglycerol-3-phosphate O-acyltransferase (EC 2.3.1.51), encoded by MDA3823387.1.
- NAD + Dihydrolipoamide <=> NADH + H+ + Lipoamide in the cytosol. Dihydrolipoamide:NAD+ oxidoreductase (EC 1.8.1.4), encoded by MDA3822126.1.
- 2-tetradec-7-enoyl-sn-glycerol 3-phosphate + H2O => 2 H+ + Glycerol-3-phosphate + tetradecenoate in the cytosol. Lysophospholipase L2 (2-acylglycerophosphotidate, n-C14:1) (EC 3.1.1.5), encoded by MDA3822438.1 or MDA3824025.1.
- H+ + Myristoyl-CoA + 1-tetradecanoyl-sn-glycerol 3-phosphate => CoA + 1,2-ditetradecanoyl-sn-glycerol 3-phosphate in the cytosol. myristoyl-1-acylglycerol-3-phosphate O-acyltransferase (EC 2.3.1.51), encoded by MDA3823387.1.
- 1,2-Diacyl-sn-glycerol didodecanoyl + ATP => ADP + 1,2-didodecanoyl-sn-glycerol 3-phosphate in the cytosol. diacylglycerol kinase (n-C12:0) (EC 2.7.1.107), encoded by MDA3823043.1.
- Undecaprenyl-diphospho-N-acetylmuramoyl--N-acetylglucosamine-L-ala-D-glu-meso-2-6-diaminopimeloyl-D-ala-D-ala + ATP + NH3 => Undecaprenyl-diphospho-N-acetylmuramoyl-(N-acetylglucosamine)-L-alanyl-D-glutaminyl-meso-2,6-diaminopimeloyl-D-alanyl-D-alanine + ADP + Phosphate + H+ in the cytosol. Undecaprenyl-diphospho-N-acetylmuramoyl-(N-acetylglucosamine)- (EC 6.3.1.2), encoded by MDA3823740.1.
- (R)-3-hydroxy-cis-myristol-7-eoyl-[acyl-carrier protein] <=> trans-3-cis-7-myristoleoyl-[acyl-carrier protein] + H2O in the cytosol. 3-hydroxyacyl-[acyl-carrier-protein] dehydratase (n-C14:1) (EC 4.2.1.61), encoded by MDA3822730.1 or MDA3821339.1.
- CDP-1,2-ditetradec-7-enoylglycerol + L-Serine => phosphatidylserine ditetradec-7-enoyl + CMP + 2 H+ in the cytosol. Phosphatidylserine syntase (n-C14:1) (EC 2.7.8.8), encoded by MDA3822928.1.
- Protein dithiol + NADP <=> Protein disulfide + NADPH + H+ in the cytosol. protein-dithiol:NADP+ oxidoreductase (EC 1.8.1.8), encoded by MDA3821646.1.
- H2O + NAD + AIR <=> 4-Amino-5-phosphomethyl-2-methylpyrimidine + NADH + 2 Formate + 4 H+ in the cytosol. 4-amino-2-methyl-5-phosphomethylpyrimidine synthetase, encoded by MDA3823992.1.
- ATP + PPi + H+ <=> ADP + Triphosphate in the cytosol. polyphosphate kinase (EC 2.7.4.1), encoded by MDA3822864.1.
- AMP + Triphosphate <=> ADP + PPi in the cytosol. adenylate kinase (Inorganic triphosphate), encoded by MDA3822785.1.
- Reduced-Flavoproteins + 2 Cbi(II) + 2 ATP <=> Oxidized-Flavoproteins + 3 H+ + 2 Triphosphate + 2 Adenosyl cobinamide in the cytosol. rxn42230_c0 (EC 2.5.1.17), encoded by MDA3821715.1.
- CDP-1,2-dihexadecanoylglycerol + L-Serine => phosphatidylserine dihexadecanoyl + CMP + 2 H+ in the cytosol. Phosphatidylserine syntase (n-C16:0) (EC 2.7.8.8), encoded by MDA3822928.1.
- Palmitoyl-CoA + 1-hexadecanoyl-sn-glycerol 3-phosphate => CoA + 1,2-dihexadecanoyl-sn-glycerol 3-phosphate in the cytosol. palmitoyl-1-acylglycerol-3-phosphate O-acyltransferase (EC 2.3.1.51), encoded by MDA3823387.1.
- H2O + TTP => PPi + 2 H+ + dTMP in the cytosol. Nucleoside triphosphate pyrophosphorylase (dttp) (EC 3.6.1.-), encoded by MDA3821588.1.
- 1,2-Diacyl-sn-glycerol ditetradecanoyl + ATP => ADP + 1,2-ditetradecanoyl-sn-glycerol 3-phosphate in the cytosol. diacylglycerol kinase (n-C14:0) (EC 2.7.1.107), encoded by MDA3823043.1.
- 2-Oxobutyrate + 2-Hydroxyethyl-ThPP <=> TPP + 2-Aceto-2-hydroxybutanoate in the cytosol. (S)-2-Aceto-2-hydroxybutanoate pyruvate-lyase (carboxylating) (EC 2.2.1.6), encoded by MDA3824012.1 and (MDA3821356.1 or MDA3821849.1 or MDA3824011.1).
- NAD + 4-(Phosphonooxy)-threonine => 3-Amino-2-oxopropyl phosphate + NADH + CO2 in the cytosol. 4-(phosphonooxy)threonine:NAD oxidoreductase (EC 1.1.1.262), encoded by MDA3822424.1.
- 1,2-Diacyl-sn-glycerol dihexadec-9-enoyl + ATP => ADP + 1,2-dihexadec-9-enoyl-sn-glycerol 3-phosphate in the cytosol. diacylglycerol kinase (n-C16:1) (EC 2.7.1.107), encoded by MDA3823043.1.
- 5-Hydroxyisourate + H2O => CO2 + H+ + (R)-Allantoin in the cytosol. rxn04132, no gene assigned.
- H2O + 5-Hydroxyisourate => Allantoin + CO2 + H+ in the cytosol. rxn04133, no gene assigned.
- NH3 + Glyoxalate => H2O + Iminoglycine in the cytosol. RXN-13329, no gene assigned.
- all-trans-Heptaprenyl diphosphate + Isopentenyldiphosphate => PPi + H+ + Farnesylfarnesylgeraniol in the cytosol. rxn12008 (EC 2.5.1.-), no gene assigned.
- 2 S + Dethiobiotin => H+ + BIOT + H2S in the cytosol. biotin synthase, no gene assigned.
- ATP + heptosyl-heptosyl-kdo2-lipidA => phospho-heptosyl-heptosyl-kdo2-lipidA + ADP + 4 H+ in the cytosol. LPS heptose kinase I (LPS core synthesis), no gene assigned.
- ADP-L-glycero-D-manno-heptose + phospho-heptosyl-heptosyl-kdo2-lipidA => ADP + heptosyl-phospho-heptosyl-heptosyl-kdo2-lipidA in the cytosol. heptosyltransferase III (LPS core synthesis), no gene assigned.
- heptosyl-phospho-heptosyl-heptosyl-kdo2-lipidA + ATP => phospho-heptosyl-phospho-heptosyl-heptosyl-kdo2-lipidA + ADP + H+ in the cytosol. LPS heptose kinase II (LPS core synthesis), no gene assigned.
- CMP-KDO + phospho-heptosyl-phospho-heptosyl-heptosyl-kdo2-lipidA => CMP + H+ + kdo-phospho-heptosyl-phospho-heptosyl-heptosyl-kdo2-lipidA in the cytosol. 3-deoxy-D-manno-octulosonic acid transferase III (LPS core biosynthesis), no gene assigned.
- dTDP-rhamnose + kdo-phospho-heptosyl-phospho-heptosyl-heptosyl-kdo2-lipidA + 4 H+ => inner core oligosaccharide lipid A + dTDP in the cytosol. rhamnosyltransferase I (LPS core biosynthesis), no gene assigned.
- UDP-glucose + inner core oligosaccharide lipid A => UDP + 4 H+ + glucosyl-inner core oligosaccharide lipid A in the cytosol. glucosyltransferase I (LPS core synthesis), no gene assigned.
- glucosyl-inner core oligosaccharide lipid A + UDP-glucose => galactosyl-glucosyl-inner core oligosaccharide lipid A + UDP in the cytosol. galactosyltransferase I (LPS core synthesis), no gene assigned.
- UDP-glucose + galactosyl-glucosyl-inner core oligosaccharide lipid A => UDP + glucosyl-galactosyl-glucosyl-inner core oligosaccharide lipid A in the cytosol. glucosyltransferase II (LPS core synthesis), no gene assigned.
- glucosyl-galactosyl-glucosyl-inner core oligosaccharide lipid A + UDP-glucose => UDP + glucosyl-glucosyl-galactosyl-glucosyl-inner core oligosaccharide lipid A in the cytosol. glucosyltransferase III (LPS core synthesis), no gene assigned.
- glucosyl-glucosyl-galactosyl-glucosyl-inner core oligosaccharide lipid A + ADP-L-glycero-D-manno-heptose => ADP + core oligosaccharide lipid A in the cytosol. heptosyltransferase IV (LPS core synthesis), no gene assigned.
- H2O + Adenosine 3-5-bisphosphate => Phosphate + AMP in the cytosol. Adenosine 3',5'-bisphosphate 3'-phosphohydrolase (EC 3.1.3.7), no gene assigned.
- 5-Amino-6--5-phosphoribitylaminouracil + 4--1-D-Ribitylamino-5-aminouracil => Phosphate + 2 6-7-Dimethyl-8--1-D-ribityllumazine in the cytosol. riboflavin synthase alpha chain, no gene assigned.
- H2O + AIR => 2 Formate + 4 H+ + 4-Amino-5-phosphomethyl-2-methylpyrimidine in the cytosol. 4-amino-2-methyl-5-phosphomethylpyrimidine synthetase, no gene assigned.
- H2CO3 + Holo-[carboxylase] + ATP => Carboxybiotin-carboxyl-carrier protein + ADP + Phosphate + H+ in the cytosol. biotin-carboxyl-carrier-protein:carbon-dioxide ligase (ADP-forming) (EC 6.3.4.14), encoded by MDA3823439.1.
- Acetyl-CoA + Carboxybiotin-carboxyl-carrier protein => Malonyl-CoA + Holo-[carboxylase] in the cytosol. Acetyl-CoA:carbon-dioxide ligase (ADP-forming) (EC 6.4.1.2), encoded by (MDA3823438.1 or MDA3823136.1) and (MDA3823438.1 or MDA3823136.1).
- 2-Demethylmenaquinone 8 + NADH + H+ => NAD + 2-Demethylmenaquinol 8 in the cytosol. quinone reductase (EC 1.6.5.2, 1.6.5.3), encoded by MDA3823234.1.
- Fumarate + 2-Demethylmenaquinol 8 => Succinate + 2-Demethylmenaquinone 8 in the cytosol. fumarate reductase (EC 1.3.99.1), no gene assigned.